AGORA2 Clostridium bolteae 90B3: Vitamin A metabolism
Organism: Clostridium bolteae 90B3
4 reactions and 13 genes.

1. Retinol Dehydrogenase (All-Trans) (RDH1), EC 1.1.1.1, 1.1.1.105
   Nicotinamide adenine dinucleotide + All-trans-Retinol <=> proton + Nicotinamide adenine dinucleotide - reduced + All-trans-Retinal  (cytosol)
   Genes: HMPREF1089_RS26700 or HMPREF1089_RS20690 or HMPREF1089_RS16150 or WP_002576709.1 or WP_002578033.1 or WP_002573978.1

2. Retinol Isomerase (11-Cis) (RETI1), EC 5.2.1.7
   All-trans-Retinol <=> 11-cis-retinol  (cytosol)
   Genes: WP_002576276.1 or WP_002576306.1 or WP_002574026.1

3. Long-Chain-Alcohol O-Fatty-Acyltransferase (HMR_6671), EC 2.3.1.75, 2.3.1.76, 2.3.1.135
   Palmitoyl-CoA (n-C16:0CoA) + 11-cis-retinol <=> 11-Cis-Retinyl-Palmitate + Coenzyme A  (cytosol)
   Genes: WP_002564327.1 or HMPREF1089_RS10850 or WP_002573872.1 or HMPREF1089_RS16345

4. Acyl-CoA:retinol O-acyltransferase (RTNLAT)
   Acyl coenzyme A + All-trans-Retinol <=> Retinyl Ester + Coenzyme A + proton  (cytosol)
   Genes: WP_002564327.1 or HMPREF1089_RS10850 or HMPREF1089_RS16345 or WP_002573872.1